MetaCyc:urea cycle in an organism or community that the file does not name
Subsystem of Model Exported from COBRA Toolbox (emilpaulitz/PCM), a genome-scale metabolic model of an organism or community that the file does not name. It holds 5 reactions and 6 genes.

- 2 Adenosine 5-triphosphate + Ammonia + Bicarbonate → 2 Adenosine 5-diphosphate + Orthophosphate + 2 H+, proton + Carbamoyl phosphate in the chloroplast. rxn07456 (EC 6.3.5.5), encoded by LOC117835130 or LOC117859016 or lcl_NC_048267.1_prot_XP_034598072.1_2379.
- N-(L-Arginino)succinate ⇌ L-Arginine + 2 H+, proton + Fumarate in the chloroplast. 2-(Nomega-L-arginino)succinate arginine-lyase (fumarate-forming) (EC 4.3.2.1), no gene assigned.
- H2O, water + L-Arginine ⇌ L-Ornithine + Urea in the chloroplast. L-arginine amidinohydrolase (EC 3.5.3.1), encoded by lcl_NC_048269.1_prot_XP_034605372.1_88. Imported from aragem model, gpr from Uniprot
- L-Ornithine + Carbamoyl phosphate ⇌ Orthophosphate + L-Citrulline in the chloroplast. Carbamoyl-phosphate:L-ornithine carbamoyltransferase (EC 2.1.3.3), encoded by LOC117834744.
- Adenosine 5-triphosphate + Aspartate + L-Citrulline → Diphosphate, Pyrophosphate + Adenosine 5-monophosphate + N-(L-Arginino)succinate in the chloroplast. L-Citrulline:L-aspartate ligase (AMP-forming) (EC 6.3.4.5), encoded by LOC117849928.